Geraniol degradation in Brachyspira murdochii (strain ATCC 51284 / DSM 12563 / 56-150)
Subsystem of Path2Models BMID000000140436, a genome-scale metabolic model of Brachyspira murdochii (strain ATCC 51284 / DSM 12563 / 56-150). It holds 1 reaction.
The model assigns no subsystems; reactions are grouped by the KEGG pathway of their KEGG reaction, so a group may be only a fragment of its pathway. Arrows are two-way because the pipeline did not curate directions.

1. R08099 (MNXR17838_i)
   geranial ⇌ neral  (intracellular)